Organism: Saccharomyces cerevisiae S288C
Source: YMDB

## Proteins
Probable 1-acyl-sn-glycerol-3-phosphate acyltransferase (SLC1, YDL052C, P33333); Glycerol-3-phosphate O-acyltransferase 1 (GPT1, YBL011W, P32784); Glycerol-3-phosphate O-acyltransferase 2 (GPT2, YKR067W, P36148); Lysophospholipid acyltransferase (ALE1, YOR175C, Q08548); CDP-diacylglycerol--glycerol-3-phosphate 3-phosphatidyltransferase (PGS1, YCL004W, P25578); Phosphatidate cytidylyltransferase (CDS1, YBR029C, P38221); Cardiolipin synthase (CRD1, YDL142C, Q07560); Lipase 5 (TGL5, YOR081C, Q12043); Lipase 4 (TGL4, YKR089C, P36165); Phosphatidylglycerophosphatase GEP4, mitochondrial (GEP4, YHR100C, P38812); Taz1p (N1NWI7); Cld1p (N1P9W4); Mitochondrial distribution and morphology protein 35 (MDM35, YKL053C-A, O60200); Mitochondrial distribution and morphology protein 10 (MDM10, YAL010C, P18409); Maintenance of mitochondrial morphology protein 1 (MMM1, YLL006W, P41800); Mitochondrial distribution and morphology protein 34 (MDM34, YGL219C, P53083); Phosphatidate cytidylyltransferase, mitochondrial (TAM41, YGR046W, P53230); Protein UPS1, mitochondrial (UPS1, YLR193C, Q05776); Lysophosphatidic acid:oleoyl-CoA acyltransferase 1 (LOA1, YPR139C, Q06508); Mitochondrial distribution and morphology protein 12 (MDM12, YOL009C, Q92328)

## Metabolites
Coenzyme A; Glycerol 3-phosphate; Pyrophosphate; LPA(16:0/0:0); Cytidine triphosphate; Palmityl-CoA; Dihydroxyacetone phosphate; Cytidine monophosphate; NADPH; NADP; hexadec-2-enoyl-CoA; palmitoyl-CoA; hydron; water; phosphate; PA(16:0/16:1(9Z)); CL(14:1(11Z)/14:1(11Z)/18:0/18:1(11Z)); 1-MLCL(0:0/16:0/16:0/16:0); 2-MLCL(16:0/16:0/16:0/0:0); CDP-DG(14:1(11Z)/14:1(11Z)); CDP-DG(18:0/18:1(11Z)); PA(14:1(11Z)/14:1(11Z)); PGP(16:0/16:0); PG(16:0/16:0); Glycerone phosphate

## Reactions of these enzymes among the pathway's metabolites
1. PA(14:1(11Z)/14:1(11Z)) + Hydrogen Ion + Cytidine triphosphate => Pyrophosphate + CDP-DG(14:1(11Z)/14:1(11Z)); enzyme: Phosphatidate cytidylyltransferase (CDS1), Phosphatidate cytidylyltransferase, mitochondrial (TAM41)
2. CDP-DG(14:1(11Z)/14:1(11Z)) + Glycerol 3-phosphate => PGP(16:0/16:0) + Hydrogen Ion + Cytidine monophosphate; enzyme: CDP-diacylglycerol--glycerol-3-phosphate 3-phosphatidyltransferase (PGS1)
3. PGP(16:0/16:0) + water => phosphate + PG(16:0/16:0); enzyme: Phosphatidylglycerophosphatase GEP4, mitochondrial (GEP4)
4. PG(16:0/16:0) + CDP-DG(18:0/18:1(11Z)) => Cytidine monophosphate + Hydrogen Ion + CL(14:1(11Z)/14:1(11Z)/18:0/18:1(11Z)); enzyme: Cardiolipin synthase (CRD1)
5. CL(14:1(11Z)/14:1(11Z)/18:0/18:1(11Z)) => 1-MLCL(0:0/16:0/16:0/16:0); enzyme: Cld1p (N1P9W4)
6. 2-MLCL(16:0/16:0/16:0/0:0) => CL(14:1(11Z)/14:1(11Z)/18:0/18:1(11Z)); enzyme: Taz1p (N1NWI7)

Pathway: Cardiolipin Biosynthesis CL(14:1(11Z)/14:1(11Z)/18:0/18:1(11Z)) (PW009444)